One subsystem of akk_GCF_018847155.1 (Zhangjyfree/fast-mic-manuscript), a genome-scale metabolic model of an organism or community that the file does not name: 30 reactions and 9 genes.

1. 2-phospho-D-glycerate hydro-lyase (phosphoenolpyruvate-forming), EC 4.2.1.11
   2-Phospho-D-glycerate <=> H2O + Phosphoenolpyruvate  (cytosol)
   Genes: NZ_CP072024_1_532 or NZ_CP072024_1_897

2. ATP:pyruvate 2-O-phosphotransferase, EC 2.7.1.40
   H+ + ADP + Phosphoenolpyruvate => Pyruvate + ATP  (cytosol)
   Genes: NZ_CP072024_1_1363

3. GTP:pyruvate 2-O-phosphotransferase, EC 2.7.1.40
   H+ + Phosphoenolpyruvate + GDP => Pyruvate + GTP  (cytosol)
   Genes: NZ_CP072024_1_1363

4. CTP:pyruvate 2-O-phosphotransferase, EC 2.7.1.40
   H+ + Phosphoenolpyruvate + CDP => Pyruvate + CTP  (cytosol)
   Genes: NZ_CP072024_1_1363

5. UTP:pyruvate 2-O-phosphotransferase, EC 2.7.1.40
   H+ + UDP + Phosphoenolpyruvate => Pyruvate + UTP  (cytosol)
   Genes: NZ_CP072024_1_1363

6. ITP:pyruvate 2-O-phosphotransferase, EC 2.7.1.40
   H+ + Phosphoenolpyruvate + IDP => Pyruvate + ITP  (cytosol)
   Genes: NZ_CP072024_1_1363

7. dATP:pyruvate 2-O-phosphotransferase, EC 2.7.1.40
   H+ + Phosphoenolpyruvate + dADP => Pyruvate + dATP  (cytosol)
   Genes: NZ_CP072024_1_1363

8. dGTP:pyruvate 2-O-phosphotransferase, EC 2.7.1.40
   H+ + Phosphoenolpyruvate + dGDP => Pyruvate + dGTP  (cytosol)
   Genes: NZ_CP072024_1_1363

9. NTP:pyruvate O2-phosphotransferase, EC 2.7.1.40
   H+ + Phosphoenolpyruvate + NDP => Pyruvate + NTP  (cytosol)
   Genes: NZ_CP072024_1_1363

10. D-glucose-6-phosphate aldose-ketose-isomerase, EC 5.3.1.9
   D-glucose-6-phosphate <=> D-fructose-6-phosphate  (cytosol)
   Genes: NZ_CP072024_1_2156

11. D-Fructose 6-phosphate:D-glyceraldehyde-3-phosphate glycolaldehyde transferase, EC 2.2.1.1
   D-fructose-6-phosphate + Glyceraldehyde3-phosphate <=> D-Xylulose5-phosphate + D-Erythrose4-phosphate  (cytosol)
   Genes: NZ_CP072024_1_1258

12. D-Ribulose-5-phosphate 3-epimerase, EC 5.1.3.1
   D-Ribulose5-phosphate <=> D-Xylulose5-phosphate  (cytosol)

13. Sedoheptulose-7-phosphate:D-glyceraldehyde-3-phosphate glycolaldehyde transferase, EC 2.2.1.1
   Glyceraldehyde3-phosphate + Sedoheptulose7-phosphate <=> ribose-5-phosphate + D-Xylulose5-phosphate  (cytosol)
   Genes: NZ_CP072024_1_1258

14. D-ribose-5-phosphate aldose-ketose-isomerase, EC 5.3.1.6
   ribose-5-phosphate <=> D-Ribulose5-phosphate  (cytosol)

15. D-ribose-5-phosphate aldose-ketose-isomerase, EC 5.3.1.6
   alpha-D-Ribose 5-phosphate <=> D-Ribulose5-phosphate  (cytosol)

16. sedoheptulose-7-phosphate:D-glyceraldehyde-3-phosphate glycolaldehydetransferase, EC 2.2.1.1
   ribose-5-phosphate + Aminofructose 6-phosphate <=> Sedoheptulose7-phosphate + Iminoerythrose 4-phosphate  (cytosol)
   Genes: NZ_CP072024_1_1258

17. D-Sedoheptulose-7-phosphate:thiamin diphosphate glycolaldehydetransferase, EC 2.2.1.1
   TPP + Sedoheptulose7-phosphate <=> ribose-5-phosphate + 2-(1,2-Dihydroxyethyl)-TPP  (cytosol)
   Genes: NZ_CP072024_1_1258

18. D-xylulose-5-phosphate:thiamin diphosphate glycolaldehydetransferase, EC 2.2.1.1
   TPP + D-Xylulose5-phosphate <=> Glyceraldehyde3-phosphate + 2-(1,2-Dihydroxyethyl)-TPP  (cytosol)
   Genes: NZ_CP072024_1_1258

19. D-Glyceraldehyde-3-phosphate:NAD+ oxidoreductase(phosphorylating), EC 1.2.1.12
   Phosphate + NAD + Glyceraldehyde3-phosphate <=> H+ + NADH + 1,3-Bisphospho-D-glycerate  (cytosol)
   Genes: NZ_CP072024_1_1591

20. ATP:3-phospho-D-glycerate 1-phosphotransferase, EC 2.7.2.3
   ATP + 3-Phosphoglycerate <=> ADP + 1,3-Bisphospho-D-glycerate  (cytosol)
   Genes: NZ_CP072024_1_1592

21. Sedoheptulose-7-phosphate:D-glyceraldehyde-3-phosphate glycolaldehyde transferase, EC 2.2.1.1
   Glyceraldehyde3-phosphate + Sedoheptulose7-phosphate <=> D-Xylulose5-phosphate + alpha-D-Ribose 5-phosphate  (cytosol)
   Genes: NZ_CP072024_1_1258

22. beta-D-Fructose 6-phosphate:D-glyceraldehyde-3-phosphate glycolaldehyde transferase, EC 2.2.1.1
   Glyceraldehyde3-phosphate + 6-O-phosphonato-beta-D-fructofuranose <=> D-Xylulose5-phosphate + D-Erythrose4-phosphate  (cytosol)
   Genes: NZ_CP072024_1_1258

23. sedoheptulose-7-phosphate:D-glyceraldehyde-3-phosphate glycolaldehydetransferase, EC 2.2.1.1
   Aminofructose 6-phosphate + alpha-D-Ribose 5-phosphate <=> Sedoheptulose7-phosphate + Iminoerythrose 4-phosphate  (cytosol)
   Genes: NZ_CP072024_1_1258

24. D-Sedoheptulose-7-phosphate:thiamin diphosphate glycolaldehydetransferase, EC 2.2.1.1
   TPP + Sedoheptulose7-phosphate <=> 2-(1,2-Dihydroxyethyl)-TPP + alpha-D-Ribose 5-phosphate  (cytosol)
   Genes: NZ_CP072024_1_1258

25. beta-D-Glucose 6-phosphate ketol-isomerase, EC 5.3.1.9
   beta-D-Glucose 6-phosphate <=> D-fructose-6-phosphate  (cytosol)
   Genes: NZ_CP072024_1_2156

26. 2-Phospho-D-glycerate 2,3-phosphomutase, EC 5.4.2.12
   2-Phospho-D-glycerate <=> 3-Phosphoglycerate  (cytosol)
   Genes: NZ_CP072024_1_1483 or NZ_CP072024_1_974

27. alpha-D-Glucose 6-phosphate ketol-isomerase, EC 5.3.1.9
   D-glucose-6-phosphate <=> beta-D-Glucose 6-phosphate  (cytosol)
   Genes: NZ_CP072024_1_2156

28. 3-Phospho-D-erythronate hydro-lyase, EC 4.2.1.11
   3-Phospho-D-erythronate <=> H2O + Phosphoenol-4-deoxy-3-tetrulosonate  (cytosol)
   Genes: NZ_CP072024_1_532 or NZ_CP072024_1_897

29. alpha-D-Glucose 6-phosphate ketol-isomerase, EC 5.3.1.9
   6-O-phosphonato-alpha-D-glucopyranose <=> 6-O-phosphonato-beta-D-fructofuranose  (cytosol)
   Genes: NZ_CP072024_1_2156

30. Ribulose Phosphate 3 Epimerase, EC 5.1.3.1
   L-ribulose-5-phosphate <=> L-Xylulose 5-phosphate  (cytosol)

Subsystem: Bifidobacterium shunt